One subsystem of UTI89 (PaulineGHG/aucomana), a genome-scale metabolic model of an organism or community that the file does not name: 16 reactions and 56 genes.

1. acetate kinase
   ATP + acetate ⇌ ADP + acetyl phosphate  (cytosol)
   Genes: (UTI89_C3550) or (UTI89_C2579) or (UTI89_C2052)

2. phosphate acetyltransferase
   phosphate + acetyl-CoA ⇌ acetyl phosphate + CoA  (cytosol)
   Genes: (UTI89_C2581) or (UTI89_C2787) or (UTI89_C2782)

3. hypothetical protein
   ethanol + NAD+ ⇌ acetaldehyde + NADH + H+  (cytosol)
   Genes: (UTI89_C4131 and UTI89_C4965) or (UTI89_C2777) or (UTI89_C0376) or (UTI89_C1438 and UTI89_C4967) or (UTI89_C1696) or (UTI89_C0602) or (UTI89_C0680) or (UTI89_C4465) or (UTI89_C3684) or (UTI89_C0359)

4. hypothetical protein
   acetaldehyde + CoA + NAD+ ⇌ acetyl-CoA + NADH + H+  (cytosol)
   Genes: (UTI89_C2779) or (UTI89_C1438 and UTI89_C4967)

5. putative citrate synthase
   acetyl-CoA + H2O + oxaloacetate → citrate + CoA + H+  (cytosol)
   Genes: (UTI89_C0715) or (UTI89_C0364) or (UTI89_C0716)

6. aconitate hydratase 2
   citrate ⇌ cis-aconitate + H2O  (cytosol)
   Genes: (UTI89_C0131) or (UTI89_C1547) or (UTI89_C0769)

7. cis-aconitate hydratase
   cis-aconitate + H2O ⇌ D-threo-isocitrate  (cytosol)
   Genes: (UTI89_C0131) or (UTI89_C1547) or (UTI89_C0769)

8. NADP Isocitrate dehydrogenase
   D-threo-isocitrate + NADP+ ⇌ 2-oxoglutarate + CO2 + NADPH  (cytosol)
   Genes: UTI89_C1266 and UTI89_C1342

9. hypothetical protein
   formate + acetyl-CoA ⇌ pyruvate + CoA  (cytosol)
   Genes: (UTI89_C4542 and UTI89_C4964) or (UTI89_C0826) or (UTI89_C0974) or (UTI89_C3549) or (UTI89_C2901) or (UTI89_C4542)

10. D-lactate dehydrogenase
   (R)-lactate + NAD+ ⇌ pyruvate + NADH + H+  (cytosol)
   Genes: (UTI89_C1623) or (UTI89_C2407)

11. formate hydrogenlyase subunit 7
   H+ + formate → CO2 + H2  (cytosol)
   Genes: (UTI89_C3086) or (UTI89_C3082) or (UTI89_C3087) or (UTI89_C3085) or (UTI89_C3083) or (UTI89_C3084)

12. fumarate hydratase class I, anaerobic
   (S)-malate ⇌ H2O + fumarate  (cytosol)
   Genes: (UTI89_C1799) or (UTI89_C4715) or (UTI89_C1800)

13. fumarate reductase 13 kDa hydrophobic protein
   a menaquinol + fumarate ⇌ a menaquinone + succinate  (cytosol)
   Genes: (UTI89_C4752) or (UTI89_C4753) or (UTI89_C4754) or (UTI89_C4751)

14. hypothetical oxidoreductase YbiC
   (S)-malate + NAD+ ⇌ oxaloacetate + NADH + H+  (cytosol)
   Genes: (UTI89_C3667) or (UTI89_C1697) or (UTI89_C0804) or (UTI89_C4117) or (UTI89_C2490)

15. phosphoenolpyruvate carboxylase subunit
   phosphoenolpyruvate + hydrogencarbonate → phosphate + oxaloacetate  (cytosol)
   Genes: UTI89_C4547

16. pyruvate kinase II
   H+ + phosphoenolpyruvate + ADP → pyruvate + ATP  (cytosol)
   Genes: (UTI89_C1868) or (UTI89_C2058)

Genes: UTI89_C2779, UTI89_C1438, UTI89_C4967, UTI89_C3550, UTI89_C2579, UTI89_C2052, UTI89_C0131, UTI89_C1547, UTI89_C0769, UTI89_C4131, UTI89_C4965, UTI89_C2777, UTI89_C0376, UTI89_C1696, UTI89_C0602, UTI89_C0680, UTI89_C4465, UTI89_C3684, UTI89_C0359, UTI89_C0715, UTI89_C0364, UTI89_C0716, UTI89_C1623, UTI89_C2407, UTI89_C3086, UTI89_C3082, UTI89_C3087, UTI89_C3085, UTI89_C3083, UTI89_C3084, UTI89_C1799, UTI89_C4715, UTI89_C1800, UTI89_C1266, UTI89_C1342, UTI89_C3667, UTI89_C1697, UTI89_C0804, UTI89_C4117, UTI89_C2490, UTI89_C4547, UTI89_C1868, UTI89_C2058, UTI89_C2581, UTI89_C2787, UTI89_C2782, UTI89_C4542, UTI89_C4964, UTI89_C0826, UTI89_C0974, UTI89_C3549, UTI89_C2901, UTI89_C4752, UTI89_C4753, UTI89_C4754, UTI89_C4751

Subsystem: mixed acid fermentation